Peptidoglycan biosynthesis in Corynebacterium diphtheriae (strain HC04)
Subsystem of Path2Models BMID000000141756, a genome-scale metabolic model of Corynebacterium diphtheriae (strain HC04). It holds 15 reactions and 21 genes.
The model assigns no subsystems; reactions are grouped by the KEGG pathway of their KEGG reaction, so a group may be only a fragment of its pathway. Arrows are two-way because the pipeline did not curate directions.

reaction | equation | compartment | EC | gene rule | PMID
UDP-N-acetylmuramoyl-L-alanyl-D-glutamyl-meso-2,6-diaminoheptanedioate:D-alanyl-D-alanine ligase(ADP-forming) | H(+) + UDP-N-acetylmuramoyl-L-alanyl-D-glutamyl-6-carboxy-L-lysyl-D-alanyl-D-alanine + ADP + phosphate <-> UDP-N-acetylmuramoyl-L-alanyl-D-gamma-glutamyl-meso-2,6-diaminoheptanedioate(4-) + ATP + D-alanyl-D-alanine | intracellular | 6.3.2.10, 6.3.2.15 | CDHC04_1514 or MetaCyc_GHZI_1552_MONOMER | -
D-alanine:D-alanine ligase (ADP-forming) | H(+) + D-alanyl-D-alanine + ADP + phosphate <-> 2 D-alanine zwitterion + ATP | intracellular | 6.3.2.4 | CDHC04_1047 or MetaCyc_GHZI_1076_MONOMER | -
UDP-N-acetylmuramoyl-L-alanyl-D-glutamyl-L-lysine:alanyl-D-alanine ligase (ADP-forming) | H(+) + ADP + UDP-N-acetyl-alpha-D-muramoyl-L-alanyl-gamma-D-glutamyl-L-lysyl-D-alanyl-D-alanine + phosphate <-> ATP + D-alanyl-D-alanine + UDP-N-acetylmuramoyl-L-alanyl-D-gamma-glutamyl-L-lysine(3-) | intracellular | 6.3.2.10 | CDHC04_1514 | -
UDP-N-acetylmuramoyl-L-alanyl-D-glutamate:L-lysine gamma-ligase (ADP-forming) | H(+) + ADP + UDP-N-acetylmuramoyl-L-alanyl-D-gamma-glutamyl-L-lysine(3-) + phosphate <-> ATP + L-lysinium(1+) + UDP-N-acetylmuramoyl-L-alanyl-D-glutamate(4-) | intracellular | 6.3.2.7 | MetaCyc_GHZI_1553_MONOMER | -
UDP-N-acetylmuramoyl-L-alanyl-D-glutamate:(L)-meso-2,6-diaminoheptanedioate gamma-ligase (ADP-forming) | H(+) + UDP-N-acetylmuramoyl-L-alanyl-D-gamma-glutamyl-meso-2,6-diaminoheptanedioate(4-) + ADP + phosphate <-> ATP + meso-2,6-diaminopimelic acid dizwitterion + UDP-N-acetylmuramoyl-L-alanyl-D-glutamate(4-) | intracellular | 6.3.2.13 | CDHC04_1515 or MetaCyc_GHZI_1553_MONOMER | -
UDP-N-acetylmuramoyl-L-alanine:D-glutamate ligase(ADP-forming) | H(+) + ADP + phosphate + UDP-N-acetylmuramoyl-L-alanyl-D-glutamate(4-) <-> UDP-N-acetylmuramoyl-L-alaninate(3-) + ATP + D-glutamate | intracellular | 6.3.2.9 | CDHC04_1512 or MetaCyc_GHZI_1550_MONOMER | -
UDP-N-acetylmuramate:L-alanine ligase (ADP-forming) | H(+) + UDP-N-acetylmuramoyl-L-alaninate(3-) + ADP + phosphate <-> ATP + L-alanine zwitterion + UDP-N-acetyl-alpha-D-muramate | intracellular | 6.3.2.8 | CDHC04_1509 or MetaCyc_GHZI_1547_MONOMER | -
UDP-N-acetylmuramate:NADP+ oxidoreductase | H(+) + NADH(2-) + UDP-N-acetyl-3-O-(1-carboxylatovinyl)-alpha-D-glucosamine <-> UDP-N-acetyl-alpha-D-muramate + NAD(+) | intracellular | 1.1.1.158 | CDHC04_0294 | -
UDP-N-acetylmuramate:NADP+ oxidoreductase | H(+) + UDP-N-acetyl-3-O-(1-carboxylatovinyl)-alpha-D-glucosamine + NADPH <-> NADP(+) + UDP-N-acetyl-alpha-D-muramate | intracellular | 1.1.1.158 | CDHC04_0294 or MetaCyc_GHZI_308_MONOMER | -
undecaprenyl-diphosphate phosphohydrolase | H2O + Undecaprenyl diphosphate <-> H(+) + ditrans,octacis-undecaprenyl phosphate + phosphate | intracellular | 3.6.1.27 | CDHC04_1175 or MetaCyc_GHZI_1209_MONOMER | -
UDPMurAc(oyl-L-Ala-D-gamma-Glu-L-Lys-D-Ala-D-Ala):undecaprenyl-phosphate phospho-N-acetylmuramoyl-pentapeptide-transferase | undecaprenyldiphosphonato-N-acetylmuramoyl-L-alanyl-D-gamma-glutamyl-L-lysyl-D-alanyl-D-alanine + UMP(2-) <-> UDP-N-acetyl-alpha-D-muramoyl-L-alanyl-gamma-D-glutamyl-L-lysyl-D-alanyl-D-alanine + ditrans,octacis-undecaprenyl phosphate | intracellular | 2.7.8.13 | CDHC04_1513 | -
UDP-N-acetylmuramoyl-L-alanyl-gamma-D-glutamyl-meso-2,6-diaminopimeloyl-D-alanyl-D-alanine:undecaprenyl-phosphate phospho-N-acetylmuramoyl-pentapeptide-transferase | UDP-N-acetylmuramoyl-L-alanyl-D-glutamyl-6-carboxy-L-lysyl-D-alanyl-D-alanine + ditrans,octacis-undecaprenyl phosphate <-> N-acetylmuramoyl-L-alanyl-D-glutamyl-meso-2,6-diaminopimelyl-D-alanyl-D-alanine-diphosphoundecaprenol + UMP(2-) | intracellular | 2.7.8.13 | CDHC04_1513 or MetaCyc_GHZI_984_MONOMER or MetaCyc_GHZI_1551_MONOMER | -
UDP-N-acetyl-D-glucosamine:undecaprenyl-diphospho-N-acetylmuramoyl-L-alanyl-gamma-D-glutamyl-meso-2,6-diaminopimeloyl-D-alanyl-D-alanine 4-beta-N-acetylglucosaminlytransferase | H(+) + N-acetylmuramoyl-L-alanyl-D-glutamyl-meso-2,6-diaminopimelyl-D-alanyl-D-alanine-diphosphoundecaprenyl-N-acetylglucosamine + UDP <-> N-acetylmuramoyl-L-alanyl-D-glutamyl-meso-2,6-diaminopimelyl-D-alanyl-D-alanine-diphosphoundecaprenol + UDP-N-acetyl-alpha-D-glucosamine(2-) | intracellular | 2.4.1.227 | CDHC04_1510 or MetaCyc_GHZI_1548_MONOMER | -
Phosphoenolpyruvate:UDP-N-acetyl-D-glucosamine 1-carboxyvinyl-transferase | UDP-N-acetyl-alpha-D-glucosamine(2-) + phosphoenolpyruvate <-> UDP-N-acetyl-3-O-(1-carboxylatovinyl)-alpha-D-glucosamine + phosphate | intracellular | 2.5.1.7 | CDHC04_1775 or MetaCyc_GHZI_1826_MONOMER | -
UDP-N-acetyl-D-glucosamine:N-acetyl-alpha-D-muramyl(oyl-L-Ala-gamma-D-Glu-L-Lys-D-Ala-D-Ala)-diphosphoundecaprenol 4-beta-N-acetylglucosaminlytransferase | H(+) + undecaprenyldiphosphonato-N-acetyl-(N-acetylglucosaminyl)muramoyl-L-alanyl-gamma-D-glutamyl-L-lysyl-D-alanyl-D-alanine + UDP <-> undecaprenyldiphosphonato-N-acetylmuramoyl-L-alanyl-D-gamma-glutamyl-L-lysyl-D-alanyl-D-alanine + UDP-N-acetyl-alpha-D-glucosamine(2-) | intracellular | 2.4.1.227 | CDHC04_1510 or MetaCyc_GHZI_1548_MONOMER | -